Phenylpropanoid biosynthesis in Escherichia coli DEC13B
Subsystem of AGORA2 Escherichia coli DEC13B, a genome-scale metabolic model of Escherichia coli DEC13B, version 2.01. It holds 4 reactions and 2 genes.

reaction | equation | compartment | EC | gene rule | PMID
CALDHOR: Coniferyl aldehyde:NADP oxidoreductase | Coniferaldehyde + Water + Nicotinamide adenine dinucleotide phosphate ⇌ Ferulate + 2 proton + Nicotinamide adenine dinucleotide phosphate - reduced | cytosol | - | WP_000173200.1 or BE67_RS16095 | -
CALDOR: Coniferyl aldehyde:NAD oxidoreductase | Coniferaldehyde + Water + Nicotinamide adenine dinucleotide ⇌ Ferulate + 2 proton + Nicotinamide adenine dinucleotide - reduced | cytosol | - | BE67_RS16095 or WP_000173200.1 | -
SALDOR: sinapoyl aldehyde:NADP oxidoreductase | Water + Nicotinamide adenine dinucleotide phosphate + Sinapaldehyde ⇌ 2 proton + Nicotinamide adenine dinucleotide phosphate - reduced + Sinapate | cytosol | - | WP_000173200.1 or BE67_RS16095 | -
SPLALDOR: sinapoyl aldehyde:NAD oxidoreductase | Water + Nicotinamide adenine dinucleotide + Sinapaldehyde ⇌ 2 proton + Nicotinamide adenine dinucleotide - reduced + Sinapate | cytosol | - | WP_000173200.1 or BE67_RS16095 | -